Pathway: Carbon metabolism - Methanoregula boonei
KEGG pathway mbn01200
Organism: Methanoregula boonei (Prokaryotes > Archaea > Methanobacteriota > Methanoregula)
Genes are placed on KEGG's reference pathway by orthology. The organism may not use every step.
Class: Pathway map

Carbon metabolism is the most basic aspect of life. This map presents an overall view of central carbon metabolism, where the number of carbons is shown for each compound denoted by a circle, excluding a cofactor (CoA, CoM, THF, or THMPT) that is replaced by an asterisk. The map contains carbon utilization pathways of glycolysis (map00010), pentose phosphate pathway (map00030), and citrate cycle (map00020), and six known carbon fixation pathways (map00710 and map00720) as well as some pathways of methane metabolism (map00680). The six carbon fixation pathways are: (1) reductive pentose phosphate cycle (Calvin cycle) in plants and cyanobacteria that perform oxygenic photosynthesis, (2) reductive citrate cycle in photosynthetic green sulfur bacteria and some chemolithoautotrophs, (3) 3-hydroxypropionate bi-cycle in photosynthetic green nonsulfur bacteria, two variants of 4-hydroxybutyrate pathways in Crenarchaeota called (4) hydroxypropionate-hydroxybutyrate cycle and (5) dicarboxylate-hydroxybutyrate cycle, and (6) reductive acetyl-CoA pathway in methanogenic bacteria.

Methanogenesis, CO2 => methane (module M00567, complete in this genome):
1. CO2 <=> Formylmethanofuran. Formylmethanofuran + 2 Oxidized ferredoxin + H2O <=> Methanofuran + 2 Reduced ferredoxin + CO2 + 2 H+ (R03015, EC 1.2.7.12). Catalysed by formylmethanofuran dehydrogenase subunit A: Mboo_0876, Mboo_1472; formylmethanofuran dehydrogenase subunit B: Mboo_0877, Mboo_1471; formylmethanofuran dehydrogenase subunit C: Mboo_0875, Mboo_1473; formylmethanofuran dehydrogenase subunit D: Mboo_0878, Mboo_1470; 4Fe-4S ferredoxin: Mboo_0591; 4Fe-4S ferredoxin: Mboo_0592, Mboo_0879, Mboo_1469; formylmethanofuran dehydrogenase subunit E: Mboo_1309, Mboo_2051.
2. Formylmethanofuran => 5-Formyl-5,6,7,8-tetrahydromethanopterin. Formylmethanofuran + 5,6,7,8-Tetrahydromethanopterin <=> Methanofuran + 5-Formyl-5,6,7,8-tetrahydromethanopterin (R03390, EC 2.3.1.101). Catalysed by formylmethanofuran--tetrahydromethanopterin N-formyltransferase: Mboo_0593, Mboo_0993.
3. 5-Formyl-5,6,7,8-tetrahydromethanopterin <=> 5,10-Methenyltetrahydromethanopterin. 5,10-Methenyltetrahydromethanopterin + H2O <=> 5-Formyl-5,6,7,8-tetrahydromethanopterin + H+ (R03464, EC 3.5.4.27). Catalysed by methenyltetrahydromethanopterin cyclohydrolase: Mboo_0680.
4. 5,10-Methenyltetrahydromethanopterin => 5,10-Methylenetetrahydromethanopterin. 5,10-Methylenetetrahydromethanopterin + Coenzyme F420 + H+ <=> 5,10-Methenyltetrahydromethanopterin + Reduced coenzyme F420 (R04456, EC 1.5.98.1). Catalysed by methylenetetrahydromethanopterin dehydrogenase: Mboo_0530.
5. 5,10-Methylenetetrahydromethanopterin => 5-Methyl-5,6,7,8-tetrahydromethanopterin. 5,10-Methylenetetrahydromethanopterin + Reduced coenzyme F420 <=> 5-Methyl-5,6,7,8-tetrahydromethanopterin + Coenzyme F420 (R04464, EC 1.5.98.2). Catalysed by 5,10-methylenetetrahydromethanopterin reductase: Mboo_0528.
6. 5-Methyl-5,6,7,8-tetrahydromethanopterin + Coenzyme M => 2-(Methylthio)ethanesulfonate. 5-Methyl-5,6,7,8-tetrahydromethanopterin + Coenzyme M + 2 Sodium cation(side 1) <=> 5,6,7,8-Tetrahydromethanopterin + 2-(Methylthio)ethanesulfonate + 2 Sodium cation(side 2) (R04347, EC 7.2.1.4). Catalysed by tetrahydromethanopterin S-methyltransferase subunit A: Mboo_0567, Mboo_0569; tetrahydromethanopterin S-methyltransferase subunit B: Mboo_0570; tetrahydromethanopterin S-methyltransferase subunit C: Mboo_0571; tetrahydromethanopterin S-methyltransferase subunit D: Mboo_0572; tetrahydromethanopterin S-methyltransferase subunit E: Mboo_0573; tetrahydromethanopterin S-methyltransferase subunit F: Mboo_0568; tetrahydromethanopterin S-methyltransferase subunit H: Mboo_0566.
7. 2-(Methylthio)ethanesulfonate + Coenzyme B => Methane + Coenzyme M 7-mercaptoheptanoylthreonine-phosphate heterodisulfide. Coenzyme B + 2-(Methylthio)ethanesulfonate <=> Coenzyme M 7-mercaptoheptanoylthreonine-phosphate heterodisulfide + Methane (R04541, EC 2.8.4.1). Catalysed by methyl-coenzyme M reductase alpha subunit: Mboo_0582; methyl-coenzyme M reductase beta subunit: Mboo_0586; methyl-coenzyme M reductase gamma subunit: Mboo_0583.
8. Coenzyme M 7-mercaptoheptanoylthreonine-phosphate heterodisulfide => Coenzyme B + Coenzyme M. Coenzyme B + Coenzyme M + 2 Oxidized ferredoxin <=> Coenzyme M 7-mercaptoheptanoylthreonine-phosphate heterodisulfide + 2 Reduced ferredoxin + 2 H+ (R11931, EC 1.8.7.3). Catalysed by heterodisulfide reductase subunit A2: Mboo_0588, Mboo_1839; heterodisulfide reductase subunit B2: Mboo_0589; heterodisulfide reductase subunit C2: Mboo_0590. Alternatively: Coenzyme B + Coenzyme M + 2 Coenzyme F420 + 2 Reduced ferredoxin + 2 H+ <=> Coenzyme M 7-mercaptoheptanoylthreonine-phosphate heterodisulfide + 2 Reduced coenzyme F420 + 2 Oxidized ferredoxin (R11928, EC 1.8.98.4). Catalysed by heterodisulfide reductase subunit A2: Mboo_0588, Mboo_1839; heterodisulfide reductase subunit B2: Mboo_0589; heterodisulfide reductase subunit C2: Mboo_0590. Alternatively: Coenzyme B + Coenzyme M + 2 Reduced ferredoxin + 2 H+ <=> Coenzyme M 7-mercaptoheptanoylthreonine-phosphate heterodisulfide + 2 Oxidized ferredoxin + 2 Hydrogen (R11943, EC 1.8.98.5). Catalysed by heterodisulfide reductase subunit A2: Mboo_0588, Mboo_1839; heterodisulfide reductase subunit B2: Mboo_0589; heterodisulfide reductase subunit C2: Mboo_0590; F420-non-reducing hydrogenase iron-sulfur subunit: Mboo_0587. Alternatively: Coenzyme B + Coenzyme M + 2 Reduced ferredoxin + 2 CO2 + 2 H+ <=> Coenzyme M 7-mercaptoheptanoylthreonine-phosphate heterodisulfide + 2 Oxidized ferredoxin + 2 Formate (R11944, EC 1.8.98.6). Catalysed by formate dehydrogenase (coenzyme F420) beta subunit: Mboo_0924; heterodisulfide reductase subunit A2: Mboo_0588, Mboo_1839; heterodisulfide reductase subunit B2: Mboo_0589; heterodisulfide reductase subunit C2: Mboo_0590; F420-non-reducing hydrogenase iron-sulfur subunit: Mboo_0587; formate dehydrogenase (coenzyme F420) alpha subunit: Mboo_0923.

Methanogenesis, acetate => methane (module M00357, complete in this genome):
1. Acetate <=> Acetyl phosphate. Reaction R00315. No gene is listed for this step.
2. Acetyl phosphate <=> Acetyl-CoA. Reaction R00230. No gene is listed for this step.
Alternative to steps 1-2: Acetate => Acetyl-CoA. ATP + Acetate + CoA <=> AMP + Diphosphate + Acetyl-CoA (R00235, EC 6.2.1.1). Catalysed by acetyl-CoA synthetase: Mboo_0066, Mboo_0915, Mboo_1681, Mboo_1682.
3. Acetyl-CoA => 5-Methyl-5,6,7,8-tetrahydromethanopterin. Acetyl-CoA + 5,6,7,8-Tetrahydromethanopterin <=> CoA + 5-Methyl-5,6,7,8-tetrahydromethanopterin + CO (R09096). Catalysed by acetyl-CoA decarbonylase/synthase, CODH/ACS complex subunit beta: Mboo_1196, Mboo_1371; acetyl-CoA decarbonylase/synthase, CODH/ACS complex subunit delta: Mboo_1195, Mboo_1370; acetyl-CoA decarbonylase/synthase, CODH/ACS complex subunit gamma: Mboo_1194, Mboo_1369.
4. 5-Methyl-5,6,7,8-tetrahydromethanopterin + Coenzyme M => 2-(Methylthio)ethanesulfonate. Reaction R04347 (Mboo_0567, Mboo_0569, Mboo_0570, Mboo_0571, Mboo_0572, Mboo_0573, Mboo_0568, Mboo_0566), as in step 6 of module M00567.
5. 2-(Methylthio)ethanesulfonate + Coenzyme B => Methane + Coenzyme M 7-mercaptoheptanoylthreonine-phosphate heterodisulfide. Reaction R04541 (Mboo_0582, Mboo_0586, Mboo_0583), as in step 7 of module M00567.
6. Coenzyme M 7-mercaptoheptanoylthreonine-phosphate heterodisulfide => Coenzyme B + Coenzyme M. Reaction R11931 (Mboo_0588, Mboo_1839, Mboo_0589, Mboo_0590), as in step 8 of module M00567. Alternatively: Reaction R11928 (Mboo_0588, Mboo_1839, Mboo_0589, Mboo_0590), as in step 8 of module M00567. Alternatively: Reaction R11943 (Mboo_0588, Mboo_1839, Mboo_0589, Mboo_0590, Mboo_0587), as in step 8 of module M00567. Alternatively: Reaction R11944 (Mboo_0924, Mboo_0588, Mboo_1839, Mboo_0589, Mboo_0590, Mboo_0587, Mboo_0923), as in step 8 of module M00567.

Incomplete reductive citrate cycle, acetyl-CoA => oxoglutarate (module M00620, complete in this genome):
1. Acetyl-CoA <=> Pyruvate. 2 Reduced ferredoxin + Acetyl-CoA + CO2 + 2 H+ <=> 2 Oxidized ferredoxin + Pyruvate + CoA (R01196, EC 1.2.7.1, 1.2.7.11). Catalysed by pyruvate ferredoxin oxidoreductase alpha subunit: Mboo_0171, Mboo_0204, Mboo_0673; pyruvate ferredoxin oxidoreductase beta subunit: Mboo_0170, Mboo_0205, Mboo_0672; pyruvate ferredoxin oxidoreductase delta subunit: Mboo_0173, Mboo_0202, Mboo_0674; pyruvate ferredoxin oxidoreductase gamma subunit: Mboo_0172, Mboo_0203, Mboo_0675; 2-oxoglutarate/2-oxoacid ferredoxin oxidoreductase subunit alpha: Mboo_0730, Mboo_2091; 2-oxoglutarate/2-oxoacid ferredoxin oxidoreductase subunit beta: Mboo_0729, Mboo_2090.
2. Pyruvate => Oxaloacetate. ATP + Pyruvate + HCO3- <=> ADP + Orthophosphate + Oxaloacetate (R00344, EC 6.4.1.1). Catalysed by pyruvate carboxylase subunit A: Mboo_1783; pyruvate carboxylase subunit B: Mboo_1784.
3. Oxaloacetate <=> (S)-Malate. (S)-Malate + NAD+ <=> Oxaloacetate + NADH + H+ (R00342, EC 1.1.1.37). Catalysed by malate dehydrogenase: Mboo_0492, Mboo_1109.
4. (S)-Malate <=> Fumarate. (S)-Malate <=> Fumarate + H2O (R01082, EC 4.2.1.2). Catalysed by fumarate hydratase subunit alpha: Mboo_0733; fumarate hydratase subunit beta: Mboo_0732.
5. Fumarate <=> Succinate. Fumarate + Coenzyme M + Coenzyme B <=> Succinate + Coenzyme M 7-mercaptoheptanoylthreonine-phosphate heterodisulfide (R10660, EC 1.3.4.1). Catalysed by fumarate reductase (CoM/CoB) subunit A: Mboo_0086; fumarate reductase (CoM/CoB) subunit B: Mboo_0085.
6. Succinate <=> Succinyl-CoA. ATP + Succinate + CoA <=> ADP + Orthophosphate + Succinyl-CoA (R00405, EC 6.2.1.5). Catalysed by succinyl-CoA synthetase alpha subunit: Mboo_0726; succinyl-CoA synthetase beta subunit: Mboo_0727.
7. Succinyl-CoA <=> 2-Oxoglutarate. 2 Reduced ferredoxin + Succinyl-CoA + CO2 + 2 H+ <=> 2 Oxidized ferredoxin + 2-Oxoglutarate + CoA (R01197, EC 1.2.7.11, 1.2.7.3). Catalysed by 2-oxoglutarate/2-oxoacid ferredoxin oxidoreductase subunit alpha: Mboo_0730, Mboo_2091; 2-oxoglutarate/2-oxoacid ferredoxin oxidoreductase subunit beta: Mboo_0729, Mboo_2090; 2-oxoglutarate ferredoxin oxidoreductase subunit delta: Mboo_0731; 2-oxoglutarate ferredoxin oxidoreductase subunit gamma: Mboo_0728.

Formaldehyde assimilation, ribulose monophosphate pathway (module M00345, complete in this genome):
1. D-Ribulose 5-phosphate + Formaldehyde <=> D-arabino-Hex-3-ulose 6-phosphate (R05338, EC 4.1.2.43). Catalysed by bifunctional enzyme Fae/Hps: Mboo_0772; 3-hexulose-6-phosphate synthase / 6-phospho-3-hexuloisomerase: Mboo_0707.
2. D-arabino-Hex-3-ulose 6-phosphate <=> D-Fructose 6-phosphate (R05339, EC 5.3.1.27). Catalysed by 6-phospho-3-hexuloisomerase: Mboo_1199; 3-hexulose-6-phosphate synthase / 6-phospho-3-hexuloisomerase: Mboo_0707.
3. D-Fructose 6-phosphate => D-Fructose 1,6-bisphosphate. ATP + D-Fructose 6-phosphate <=> ADP + D-Fructose 1,6-bisphosphate (R00756, EC 2.7.1.11). Catalysed by ATP-dependent phosphofructokinase / diphosphate-dependent phosphofructokinase: Mboo_1941.
4. D-Fructose 1,6-bisphosphate <=> D-Glyceraldehyde 3-phosphate. D-Fructose 1,6-bisphosphate <=> Glycerone phosphate + D-Glyceraldehyde 3-phosphate (R01068, EC 4.1.2.13). Catalysed by fructose 1,6-bisphosphate aldolase/phosphatase: Mboo_1612; fructose-bisphosphate aldolase, class II: Mboo_1611; fructose-bisphosphate aldolase / 2-amino-3,7-dideoxy-D-threo-hept-6-ulosonate synthase: Mboo_1557, Mboo_1558.

Acetyl-CoA pathway, CO2 => acetyl-CoA (module M00422, complete in this genome):
1. CO2 <=> CO. CO + H2O + 2 Oxidized ferredoxin <=> CO2 + 2 Reduced ferredoxin + 2 H+ (R07157, EC 1.2.7.4). Catalysed by anaerobic carbon-monoxide dehydrogenase, CODH/ACS complex subunit alpha: Mboo_1373; anaerobic carbon-monoxide dehydrogenase, CODH/ACS complex subunit epsilon: Mboo_1372; anaerobic carbon-monoxide dehydrogenase catalytic subunit: Mboo_0884.
2. CO => Acetyl-CoA. Reaction R09096 (Mboo_1196, Mboo_1371, Mboo_1195, Mboo_1370, Mboo_1194, Mboo_1369), as in step 3 of module M00357. Alternatively: Acetyl-CoA + Tetrahydrosarcinapterin <=> CoA + 5-Methyl-H4SPT + CO (R10219). Catalysed by acetyl-CoA decarbonylase/synthase, CODH/ACS complex subunit beta: Mboo_1196, Mboo_1371; acetyl-CoA decarbonylase/synthase, CODH/ACS complex subunit delta: Mboo_1195, Mboo_1370; acetyl-CoA decarbonylase/synthase, CODH/ACS complex subunit gamma: Mboo_1194, Mboo_1369.

Cysteine biosynthesis, serine => cysteine (module M00021, complete in this genome):
1. L-Serine => O-Acetyl-L-serine. L-Serine + Acetyl-CoA <=> O-Acetyl-L-serine + CoA (R00586, EC 2.3.1.30). Catalysed by serine O-acetyltransferase: Mboo_1982.
2. O-Acetyl-L-serine + Hydrogen sulfide => L-Cysteine. O-Acetyl-L-serine + Hydrogen sulfide <=> L-Cysteine + Acetate (R00897, EC 2.5.1.47). Catalysed by cysteine synthase: Mboo_0420, Mboo_1983.

Glycolysis (Embden-Meyerhof pathway), glucose => pyruvate (module M00001, partly present):
1. alpha-D-Glucose => alpha-D-Glucose 6-phosphate. alpha-D-Glucose + ADP <=> alpha-D-Glucose 6-phosphate + AMP (R09085, EC 2.7.1.147). Catalysed by ADP-dependent phosphofructokinase/glucokinase: Mboo_1525.
2. alpha-D-Glucose 6-phosphate <=> D-Fructose 6-phosphate (R13199, EC 5.3.1.9). Catalysed by glucose-6-phosphate isomerase, archaeal: Mboo_2325.
3. D-Fructose 6-phosphate => D-Fructose 1,6-bisphosphate. Reaction R00756 (Mboo_1941), as in step 3 of module M00345. Alternatively: ADP + D-Fructose 6-phosphate <=> AMP + D-Fructose 1,6-bisphosphate (R05805, EC 2.7.1.146). Catalysed by ADP-dependent phosphofructokinase/glucokinase: Mboo_1525.
4. D-Fructose 1,6-bisphosphate <=> Glycerone phosphate + D-Glyceraldehyde 3-phosphate. Reaction R01068 (Mboo_1612, Mboo_1611, Mboo_1557, Mboo_1558), as in step 4 of module M00345.
5. Glycerone phosphate <=> D-Glyceraldehyde 3-phosphate. D-Glyceraldehyde 3-phosphate <=> Glycerone phosphate (R01015, EC 5.3.1.1). Catalysed by triosephosphate isomerase (TIM): Mboo_1573.
6. D-Glyceraldehyde 3-phosphate <=> 3-Phospho-D-glyceroyl phosphate. D-Glyceraldehyde 3-phosphate + Orthophosphate + NAD+ <=> 3-Phospho-D-glyceroyl phosphate + NADH + H+ (R01061, EC 1.2.1.12, 1.2.1.59). Catalysed by glyceraldehyde 3-phosphate dehydrogenase (phosphorylating): Mboo_1283; glyceraldehyde-3-phosphate dehydrogenase (NAD(P)+) (phosphorylating): Mboo_2454. Alternatively: D-Glyceraldehyde 3-phosphate + Orthophosphate + NADP+ <=> 3-Phospho-D-glyceroyl phosphate + NADPH + H+ (R01063, EC 1.2.1.59). Catalysed by glyceraldehyde-3-phosphate dehydrogenase (NAD(P)+) (phosphorylating): Mboo_2454.
7. 3-Phospho-D-glyceroyl phosphate <=> 3-Phospho-D-glycerate. ATP + 3-Phospho-D-glycerate <=> ADP + 3-Phospho-D-glyceroyl phosphate (R01512, EC 2.7.2.3). Catalysed by phosphoglycerate kinase: Mboo_1540, Mboo_2342.
8. 3-Phospho-D-glycerate <=> 2-Phospho-D-glycerate. 2-Phospho-D-glycerate <=> 3-Phospho-D-glycerate (R01518, EC 5.4.2.11, 5.4.2.12). Catalysed by 2,3-bisphosphoglycerate-dependent phosphoglycerate mutase: Mboo_1450; 2,3-bisphosphoglycerate-independent phosphoglycerate mutase: Mboo_0678.
9. 2-Phospho-D-glycerate <=> Phosphoenolpyruvate. 2-Phospho-D-glycerate <=> Phosphoenolpyruvate + H2O (R00658, EC 4.2.1.11). Catalysed by enolase 1/2/3: Mboo_2216.
10. Phosphoenolpyruvate => Pyruvate. Reaction R00200. No gene is listed for this step.

Reductive pentose phosphate cycle (Calvin cycle) (module M00165, partly present):
1. CO2 + D-Ribulose 1,5-bisphosphate => 3-Phospho-D-glycerate. D-Ribulose 1,5-bisphosphate + CO2 + H2O <=> 2 3-Phospho-D-glycerate (R00024, EC 4.1.1.39). Catalysed by ribulose-bisphosphate carboxylase large chain: Mboo_1105.
2. 3-Phospho-D-glycerate <=> 3-Phospho-D-glyceroyl phosphate. Reaction R01512 (Mboo_1540, Mboo_2342), as in step 7 of module M00001.
3. 3-Phospho-D-glyceroyl phosphate <=> D-Glyceraldehyde 3-phosphate. Reaction R01061 (Mboo_1283, Mboo_2454), as in step 6 of module M00001. Alternatively: Reaction R01063 (Mboo_2454), as in step 6 of module M00001.
4. D-Glyceraldehyde 3-phosphate <=> Glycerone phosphate. Reaction R01015 (Mboo_1573), as in step 5 of module M00001.
5. D-Glyceraldehyde 3-phosphate + Glycerone phosphate <=> D-Fructose 1,6-bisphosphate. Reaction R01068 (Mboo_1612, Mboo_1611, Mboo_1557, Mboo_1558), as in step 4 of module M00345.
6. D-Fructose 1,6-bisphosphate => D-Fructose 6-phosphate. D-Fructose 1,6-bisphosphate + H2O <=> D-Fructose 6-phosphate + Orthophosphate (R00762, EC 3.1.3.11). Catalysed by fructose 1,6-bisphosphate aldolase/phosphatase: Mboo_1612; fructose-1,6-bisphosphatase I: Mboo_1610.
7. D-Fructose 6-phosphate + D-Glyceraldehyde 3-phosphate <=> D-Erythrose 4-phosphate + D-Xylulose 5-phosphate. Reaction R01067. No gene is listed for this step.
8. D-Erythrose 4-phosphate + Glycerone phosphate => Sedoheptulose 1,7-bisphosphate. Sedoheptulose 1,7-bisphosphate <=> Glycerone phosphate + D-Erythrose 4-phosphate (R01829, EC 4.1.2.13). Catalysed by fructose-bisphosphate aldolase, class II: Mboo_1611.
9. From the product of step 7: D-Erythrose 4-phosphate + D-Fructose 6-phosphate <=> Sedoheptulose 7-phosphate + D-Glyceraldehyde 3-phosphate. Reaction R08575. No gene is listed for this step.
10. From the product of step 8: Sedoheptulose 1,7-bisphosphate => Sedoheptulose 7-phosphate. Reaction R01845. No gene is listed for this step.
11. Sedoheptulose 7-phosphate + D-Glyceraldehyde 3-phosphate <=> D-Ribose 5-phosphate + D-Xylulose 5-phosphate. Reaction R01641. No gene is listed for this step.
12. D-Ribose 5-phosphate <=> D-Ribulose 5-phosphate (R01056, EC 5.3.1.6). Catalysed by ribose 5-phosphate isomerase A: Mboo_0918.
13. From the product of step 11: D-Xylulose 5-phosphate <=> D-Ribulose 5-phosphate. Reaction R01529. No gene is listed for this step.
14. D-Ribulose 5-phosphate => D-Ribulose 1,5-bisphosphate. ATP + D-Ribulose 5-phosphate <=> ADP + D-Ribulose 1,5-bisphosphate (R01523, EC 2.7.1.19). Catalysed by phosphoribulokinase: Mboo_0275.

Further reactions:
Acetoacetyl-CoA <=> Acetyl-CoA. 2 Acetyl-CoA <=> CoA + Acetoacetyl-CoA (R00238, EC 2.3.1.9). Catalysed by acetyl-CoA C-acetyltransferase: Mboo_0156.
Pyruvate => Phosphoenolpyruvate. ATP + Pyruvate + H2O <=> AMP + Phosphoenolpyruvate + Orthophosphate (R00199, EC 2.7.9.2). Catalysed by pyruvate, water dikinase: Mboo_0034, Mboo_2165.
D-Ribulose 1,5-bisphosphate => 2-Phosphoglycolate + 3-Phospho-D-glycerate. D-Ribulose 1,5-bisphosphate + Oxygen <=> 3-Phospho-D-glycerate + 2-Phosphoglycolate (R03140, EC 4.1.1.39). Catalysed by ribulose-bisphosphate carboxylase large chain: Mboo_1105.
Glycine => L-Serine. 5,10-Methylenetetrahydrofolate + Glycine + H2O <=> Tetrahydrofolate + L-Serine (R00945, EC 2.1.2.1). Catalysed by glycine hydroxymethyltransferase: Mboo_2187.
Glycine => Ammonia. Glycine + Tetrahydrofolate + NAD+ <=> 5,10-Methylenetetrahydrofolate + Ammonia + CO2 + NADH + H+ (R01221, EC 1.4.1.27). Catalysed by dihydrolipoyl dehydrogenase: Mboo_2329.
10-Formyltetrahydrofolate => 5,10-Methenyltetrahydrofolate. 5,10-Methenyltetrahydrofolate + H2O <=> 10-Formyltetrahydrofolate + H+ (R01655, EC 3.5.4.9). Catalysed by methylenetetrahydrofolate dehydrogenase (NADP+) / methenyltetrahydrofolate cyclohydrolase: Mboo_2188.
5,10-Methenyltetrahydrofolate => 5,10-Methylenetetrahydrofolate. 5,10-Methylenetetrahydrofolate + NADP+ <=> 5,10-Methenyltetrahydrofolate + NADPH (R01220, EC 1.5.1.5). Catalysed by methylenetetrahydrofolate dehydrogenase (NADP+) / methenyltetrahydrofolate cyclohydrolase: Mboo_2188.
5-Methyltetrahydrofolate + CO => Acetyl-CoA + Tetrahydrofolate. Tetrahydrofolate + Acetyl-CoA <=> 5-Methyltetrahydrofolate + CoA + CO (R10243, EC 2.1.1.258, 2.3.1.169). Catalysed by acetyl-CoA decarbonylase/synthase, CODH/ACS complex subunit delta: Mboo_1195, Mboo_1370; acetyl-CoA decarbonylase/synthase, CODH/ACS complex subunit gamma: Mboo_1194, Mboo_1369.
Dihydrolipoylprotein => Lipoylprotein. Dihydrolipoylprotein + NAD+ <=> Lipoylprotein + NADH + H+ (R03815, EC 1.8.1.4). Catalysed by dihydrolipoyl dehydrogenase: Mboo_2329.
3-Phospho-D-glycerate => 3-Phosphonooxypyruvate. 3-Phospho-D-glycerate + NAD+ <=> 3-Phosphonooxypyruvate + NADH + H+ (R01513, EC 1.1.1.95). Catalysed by D-3-phosphoglycerate dehydrogenase / 2-oxoglutarate reductase: Mboo_2164.
D-Ribose 5-phosphate <=> 5-Phospho-alpha-D-ribose 1-diphosphate. ATP + D-Ribose 5-phosphate <=> AMP + 5-Phospho-alpha-D-ribose 1-diphosphate (R01049, EC 2.7.6.1). Catalysed by ribose-phosphate pyrophosphokinase: Mboo_2392.
Pyruvate => Acetyl-CoA. Pyruvate + CoA + NAD+ <=> Acetyl-CoA + CO2 + NADH + H+ (R00209, EC 1.2.1.104). Catalysed by dihydrolipoyl dehydrogenase: Mboo_2329.
2-Oxoglutarate => Succinyl-CoA. 2-Oxoglutarate + CoA + NAD+ <=> Succinyl-CoA + CO2 + NADH + H+ (R08549, EC 1.2.1.105). Catalysed by dihydrolipoyl dehydrogenase: Mboo_2329.
alpha-D-Glucose 6-phosphate <=> beta-D-Fructose 6-phosphate (R02740, EC 5.3.1.9). Catalysed by glucose-6-phosphate isomerase, archaeal: Mboo_2325.
Formylmethanofuran => Formate. Formylmethanofuran + H2O <=> Formate + Methanofuran (R08060, EC 1.2.7.12). Catalysed by formylmethanofuran dehydrogenase subunit A: Mboo_0876, Mboo_1472; formylmethanofuran dehydrogenase subunit B: Mboo_0877, Mboo_1471; formylmethanofuran dehydrogenase subunit C: Mboo_0875, Mboo_1473; formylmethanofuran dehydrogenase subunit D: Mboo_0878, Mboo_1470; 4Fe-4S ferredoxin: Mboo_0591; 4Fe-4S ferredoxin: Mboo_0592, Mboo_0879, Mboo_1469; formylmethanofuran dehydrogenase subunit E: Mboo_1309, Mboo_2051.
Formate => CO2. Formate + Coenzyme F420 <=> CO2 + Reduced coenzyme F420 (R10797, EC 1.17.98.3). Catalysed by formate dehydrogenase (coenzyme F420) beta subunit: Mboo_0924; formate dehydrogenase (coenzyme F420) alpha subunit: Mboo_0923.
Links Coenzyme M + 5-Methyl-H4SPT and 2-(Methylthio)ethanesulfonate + Tetrahydrosarcinapterin. 5-Methyl-H4SPT + Coenzyme M + 2 Sodium cation(side 1) <=> Tetrahydrosarcinapterin + 2-(Methylthio)ethanesulfonate + 2 Sodium cation(side 2) (R12291, EC 7.2.1.4). Catalysed by tetrahydromethanopterin S-methyltransferase subunit A: Mboo_0567, Mboo_0569; tetrahydromethanopterin S-methyltransferase subunit B: Mboo_0570; tetrahydromethanopterin S-methyltransferase subunit C: Mboo_0571; tetrahydromethanopterin S-methyltransferase subunit D: Mboo_0572; tetrahydromethanopterin S-methyltransferase subunit E: Mboo_0573; tetrahydromethanopterin S-methyltransferase subunit F: Mboo_0568; tetrahydromethanopterin S-methyltransferase subunit H: Mboo_0566.
Formaldehyde => 5,10-Methylenetetrahydromethanopterin. 5,6,7,8-Tetrahydromethanopterin + Formaldehyde <=> 5,10-Methylenetetrahydromethanopterin + H2O (R08058, EC 4.2.1.147). Catalysed by bifunctional enzyme Fae/Hps: Mboo_0772.

Modules complete in this genome:
Cysteine biosynthesis, serine => cysteine (M00021)
Methanogenesis, acetate => methane (M00357)
Formaldehyde assimilation, ribulose monophosphate pathway (M00345)
PRPP biosynthesis, ribose-5P => PRPP (M00005)
Incomplete reductive citrate cycle, acetyl-CoA => oxoglutarate (M00620)
Acetyl-CoA pathway, CO2 => acetyl-CoA (M00422)
Methanogenesis, CO2 => methane (M00567)
Pentose phosphate pathway, archaea, fructose-6P => ribose-5P (M00580)
Pyruvate oxidation, pyruvate => acetyl-CoA (M00307)
